Achromobacter xylosoxidans GCA_039674625.1 (cristalzucsd/Achromobacter_xylosoxidans): Threonine and Lysine Metabolism
Organism: Achromobacter xylosoxidans
19 reactions and 23 genes.
The model file names no subsystems; reactions are grouped by the subsystem or pathway that their identifiers have in BiGG, VMH, KEGG or MetaCyc, so a group may be only a fragment of its pathway.

1. Succinyl-diaminopimelate desuccinylase, EC 3.5.1.18
   N-Succinyl-LL-2,6-diaminoheptanedioate + H2O -> LL-2,6-Diaminoheptanedioate + Succinate  (cytoplasm)
   Genes: G_MEN5397116__46__1
   Rhea 22611, 22608; KEGG R02734; MetaNetX MNXR104300

2. Diaminopimelate epimerase, EC 5.1.1.7
   LL-2,6-Diaminoheptanedioate <-> Meso-2,6-Diaminoheptanedioate  (cytoplasm)
   Genes: G_MEN5396145__46__1
   Rhea 15396, 15395; KEGG R02735; MetaNetX MNXR97143

3. Diaminopimelate decarboxylase, EC 4.1.1.20
   H+ + Meso-2,6-Diaminoheptanedioate -> L-Lysine + CO2  (cytoplasm)
   Genes: G_MEN5397036__46__1 or G_MEN5396036__46__1
   Rhea 15101, 15104; KEGG R00451; MetaNetX MNXR97141

4. Lysine decarboxylase, EC 4.1.1.18
   H+ + L-Lysine -> 1,5-Diaminopentane + CO2  (cytoplasm)
   Genes: G_MEN5397883__46__1
   Rhea 22353, 22354; KEGG R00462; MetaNetX MNXR101256

5. Lysine 2,3-aminomutase, EC 5.4.3.2
   L-Lysine <-> (3S)-3,6-Diaminohexanoate  (cytoplasm)
   Genes: G_MEN5396677__46__1
   Rhea 19177, 19180; KEGG R00461; MetaNetX MNXR101254

6. L-allo-Threonine Aldolase
   L-Allo-threonine -> Glycine + Acetaldehyde  (cytoplasm)
   Genes: G_MEN5398290__46__1 or G_MEN5398796__46__1

7. Succinyldiaminopimelate transaminase, EC 2.6.1.17
   2-Oxoglutarate + N-Succinyl-LL-2,6-diaminoheptanedioate <-> L-Glutamate + N-Succinyl-2-L-amino-6-oxoheptanedioate  (cytoplasm)
   Genes: G_MEN5397118__46__1
   Rhea 11960, 11961; KEGG R04475; MetaNetX MNXR104301

8. Aspartate kinase, EC 2.7.2.4
   L-Aspartate + ATP <-> ADP + 4-Phospho-L-aspartate  (cytoplasm)
   Genes: G_MEN5401577__46__1
   Rhea 23779, 23777; KEGG R00480; MetaNetX MNXR96085

9. Aspartate-semialdehyde dehydrogenase, EC 1.2.1.11
   L-Aspartate 4-semialdehyde + Phosphate + Nicotinamide adenine dinucleotide phosphate <-> H+ + Nicotinamide adenine dinucleotide phosphate - reduced + 4-Phospho-L-aspartate  (cytoplasm)
   Genes: G_MEN5399889__46__1
   Rhea 24285, 24284; KEGG R02291; MetaNetX MNXR96039

10. L-allo-threonine dehydrogenase, EC 1.1.1.381
   Nicotinamide adenine dinucleotide phosphate + L-Allo-threonine <-> H+ + L-2-Amino-3-oxobutanoate + Nicotinamide adenine dinucleotide phosphate - reduced  (cytoplasm)
   Genes: G_MEN5399289__46__1
   Rhea 30057, 30058; KEGG R10851; MetaNetX MNXR96121

11. L-2-amino-3-oxobutanoate decarboxylation (spontaneous), EC 1.1.1.381
   H+ + L-2-Amino-3-oxobutanoate -> Aminoacetone + CO2  (cytoplasm)
   Genes: none (spontaneous)
   Rhea 25654, 25655; KEGG R03758; MetaNetX MNXR95851

12. Aminopropanol dehydrogenase reversible, EC 2.3.1.37, 1.1.1.75
   H+ + Aminoacetone + Nicotinamide adenine dinucleotide - reduced <-> Nicotinamide adenine dinucleotide + 1-Aminopropan-2-ol  (cytoplasm)
   Genes: G_MEN5399058__46__1
   Rhea 16520, 16519; KEGG R03759; MetaNetX MNXR95894

13. Homoserine kinase, EC 2.7.1.39
   L-Homoserine + ATP -> H+ + ADP + O-Phospho-L-homoserine  (cytoplasm)
   Genes: G_MEN5400245__46__1
   Rhea 13985, 13987; KEGG R01771; MetaNetX MNXR100737

14. Threonine synthase, EC 4.2.3.1
   H2O + O-Phospho-L-homoserine -> L-Threonine + Phosphate  (cytoplasm)
   Genes: G_MEN5396419__46__1
   Rhea 10842, 10841; KEGG R01466; MetaNetX MNXR104846

15. Threonine aldolase, EC 4.1.2.5, 4.1.2.48
   L-Threonine -> Glycine + Acetaldehyde  (cytoplasm)
   Genes: G_MEN5395904__46__1 or G_MEN5399291__46__1 or G_MEN5398796__46__1
   Rhea 19625, 19626; KEGG R00751; MetaNetX MNXR104833

16. Homoserine dehydrogenase (NADPH), EC 1.1.1.3
   L-Homoserine + Nicotinamide adenine dinucleotide phosphate <-> H+ + L-Aspartate 4-semialdehyde + Nicotinamide adenine dinucleotide phosphate - reduced  (cytoplasm)
   Genes: G_MEN5396420__46__1 or G_MEN5398257__46__1
   Rhea 15761, 15764; KEGG R01775; MetaNetX MNXR100734

17. Dihydrodipicolinate synthase
   L-Aspartate 4-semialdehyde + Pyruvate -> H+ + 2 H2O + 2,3-Dihydrodipicolinate  (cytoplasm)
   Genes: G_MEN5399545__46__1
   Rhea 14846, 14848; MetaNetX MNXR125801

18. Dihydrodipicolinate reductase (NADPH), EC 1.3.1.26
   H+ + Nicotinamide adenine dinucleotide phosphate - reduced + 2,3-Dihydrodipicolinate -> Nicotinamide adenine dinucleotide phosphate + 2,3,4,5-Tetrahydrodipicolinate  (cytoplasm)
   Genes: G_MEN5399810__46__1
   MetaNetX MNXR134418

19. Tetrahydrodipicolinate succinylase, EC 2.3.1.117
   H2O + 2,3,4,5-Tetrahydrodipicolinate + Succinyl-CoA -> N-Succinyl-2-L-amino-6-oxoheptanedioate + Coenzyme A  (cytoplasm)
   Genes: G_MEN5399287__46__1 or G_MEN5397117__46__1
   Rhea 17325, 17327; KEGG R04365; MetaNetX MNXR104806